One subsystem of GCF_009874155.1 (pascalaldo/bigg_models_data), a genome-scale metabolic model of an organism or community that the file does not name: 3 reactions and 2 genes.
The model file names no subsystems; reactions are grouped by the subsystem or pathway that their identifiers have in BiGG, VMH, KEGG or MetaCyc, so a group may be only a fragment of its pathway.

1. L-aspartate oxidase, EC 1.4.1.21
   L-Aspartate + NAD+ → 2 H+ + Iminoaspartate + NADH  (cytosol)
   Genes: CLOINNGCF_009874155_17245

2. L-aspartate oxidase, EC 1.4.1.21
   L-Aspartate + NADP+ → 2 H+ + Iminoaspartate + NADPH  (cytosol)
   Genes: CLOINNGCF_009874155_17245

3. NAPRTase (rev), EC 2.4.2.11
   H+ + Nicotinate + 5-Phospho-alpha-D-ribose 1-diphosphate ⇌ Nicotinate D-ribonucleotide + Diphosphate  (cytosol)
   Genes: CLOINNGCF_009874155_06225

Subsystem: Nicotinate and nicotinamide metabolism